One subsystem of modelFixedFinal (cristalzucsd/RhodopseudomonasPalustris), a genome-scale metabolic model of an organism or community that the file does not name: 8 reactions and 12 genes.
The model file names no subsystems; reactions are grouped by the subsystem or pathway that their identifiers have in BiGG, VMH, KEGG or MetaCyc, so a group may be only a fragment of its pathway.

- O2 + 4-Hydroxybenzoate + H+ + NADPH → H2O + NADP+ + 3,4-Dihydroxybenzoate in the unknownCompartment4. 4 hydroxybenzoate NADPHoxygen oxidoreductase  3 hydroxylating (EC 1.14.13.2, 1.14.13.33), encoded by RPE_RS19045.
- NAD+ + Coniferol → NADH + H+ + Coniferyl aldehyde in the unknownCompartment4. Coniferyl alcohol dehydrogenase, encoded by RPE_RS10455.
- H2O + NAD+ + Coniferyl aldehyde → NADH + 2 H+ + Ferulate in the unknownCompartment4. Coniferyl aldehyde dehydrogenase (EC 1.2.1.68), encoded by RPE_RS19575.
- CoA + ATP + Ferulate → AMP + Diphosphate + Feruloyl-CoA in the unknownCompartment4. Feruloyl coenzyme A synthetase  AMP forming (EC 6.2.1.12, 6.2.1.34), encoded by RPE_RS19015.
- H2O + Feruloyl-CoA → Acetyl-CoA + Vanillin in the unknownCompartment4. Enoyl coa hydratasealdolase (EC 4.1.2.41), encoded by RPE_RS03055 or RPE_RS05420 or RPE_RS11320 or RPE_RS16160 or RPE_RS19100.
- H+ + Cis,cis-Butadiene-1,2,4-tricarboxylate → 4-Carboxymuconolactone in the unknownCompartment4. MUCCY kt (EC 5.5.1.2), encoded by RPE_RS24190.
- H+ + 4-Carboxymuconolactone → CO2 + 5-Oxo-4,5-dihydrofuran-2-acetate in the unknownCompartment4. 4CMLCL kt (EC 4.1.1.44), encoded by RPE_RS24175.
- H2O + 5-Oxo-4,5-dihydrofuran-2-acetate → H+ + 3-Oxoadipate in the unknownCompartment4. 3-oxoadipate enol-lactone hydrolase (EC 3.1.1.24), encoded by RPE_RS08330.

Genes: RPE_RS19045, RPE_RS19575, RPE_RS19015, RPE_RS08330, RPE_RS24175, RPE_RS10455, RPE_RS03055, RPE_RS05420, RPE_RS11320, RPE_RS16160, RPE_RS19100, RPE_RS24190

Subsystem: Aromatic Compounds Degradation, B Ketoadipate pathway